# De Novo Triacylglycerol Biosynthesis TG(i-20:0/i-17:0/i-18:0) (SMP0040528, PW041432)

Organism: Homo sapiens
Category: Metabolic

## Description
A triglyceride (TG, triacylglycerol, TAG, or triacylglyceride) is an ester derived from glycerol and three fatty acids. Triglycerides are the main constituents of body fat in humans and other animals, as well as vegetable fat. They are also present in the blood to enable the bidirectional transference of adipose fat and blood glucose from the liver, and are a major component of human skin oils. (Wikipedia) De novo biosynthesis of triglycerides is also known as the phosphatidic acid pathway, and it is mainly associated with the liver and adipose tissue. All membrane-localized enzymes are coloured dark green in the image. First, dihydroxyacetone phosphate (or glycerone phosphate) from glycolysis is used by the cytosolic enzyme glycerol-3-phosphate dehydrogenase [NAD(+)] to synthesize sn-glycerol 3-phosphate. Second, the mitochondrial outer membrane enzyme glycerol-3-phosphate acyltransferase esterifies an acyl-group to the sn-1 position of sn-glycerol 3-phosphate to form 1-acyl-sn-glycerol 3-phosphate (lysophosphatidic acid or LPA). The next three steps are localized to the endoplasmic reticulum membrane. The enzyme 1-acyl-sn-glycerol-3-phosphate acyltransferase converts LPA into phosphatidic acid (1,2-diacyl-sn-glycerol 3-phosphate) by esterifying an acyl-group to the sn-2 position of the glycerol backbone. Next, magnesium-dependent phosphatidate phosphatase catalyzes the conversion of phosphatidic acid into diacylglycerol. Last, the enzyme diacylglycerol O-acyltransferase synthesizes triacylglycerol from diacylglycerol and a fatty acyl-CoA.

## Proteins
Glycerol-3-phosphate acyltransferase 1, mitochondrial (GPAM, Q9HCL2); Glycerol-3-phosphate dehydrogenase [NAD(+)], cytoplasmic (GPD1, P21695); 1-acyl-sn-glycerol-3-phosphate acyltransferase alpha (AGPAT1, Q99943); Diacylglycerol O-acyltransferase 1 (DGAT1, O75907); Phosphatidate phosphatase LPIN1 (LPIN1, Q14693)

## Metabolites
Coenzyme A; DG(i-20:0/i-17:0/0:0); Dihydroxyacetone phosphate; Glycerol 3-phosphate; Hydrogen Ion; Isoeicosanoyl-CoA; Isoheptadecanoyl-CoA; Isooctadecanoyl-CoA; LPA(i-20:0/0:0); NAD; NADH; PA(i-20:0/i-17:0); Phosphate; TG(i-20:0/i-17:0/i-18:0); Water

## Steps
1. NADH + Dihydroxyacetone phosphate + Hydrogen Ion => NAD + Glycerol 3-phosphate; enzyme: Glycerol-3-phosphate dehydrogenase [NAD(+)], cytoplasmic (GPD1)
2. Isoeicosanoyl-CoA + Glycerol 3-phosphate => Coenzyme A + LPA(i-20:0/0:0); enzyme: Glycerol-3-phosphate acyltransferase 1, mitochondrial (GPAM)
3. LPA(i-20:0/0:0) + Isoheptadecanoyl-CoA => Coenzyme A + PA(i-20:0/i-17:0); enzyme: 1-acyl-sn-glycerol-3-phosphate acyltransferase alpha (AGPAT1)
4. Water + PA(i-20:0/i-17:0) => DG(i-20:0/i-17:0/0:0) + Phosphate; enzyme: Phosphatidate phosphatase LPIN1 (LPIN1)
5. DG(i-20:0/i-17:0/0:0) + Isooctadecanoyl-CoA => Coenzyme A + TG(i-20:0/i-17:0/i-18:0); enzyme: Diacylglycerol O-acyltransferase 1 (DGAT1)

## Linked pathways
Glycolysis via Dihydroxyacetone phosphate

## References
PMID 18238778, PMID 21873652, PMID 16214399, PMID 8944226, PMID 24549054, PMID 7772607, PMID 14702039, PMID 17974005